One subsystem of output_orthofinder_from_IAI1 (PaulineGHG/aucomana), a genome-scale metabolic model of an organism or community that the file does not name: 3 reactions and 35 genes.

1. tagatose 6-phosphate aldolase 1
   D-tagatofuranose 1,6-bisphosphate -> glycerone phosphate + D-glyceraldehyde 3-phosphate  (cytosol)
   Genes: (c2621 and c4018) or (c3887) or (c2620) or (c3894)

2. glucose-specific enzyme IIA component of PTS
   an [HPr protein]-Nπ-phospho-L-histidine [cytosol] + galactitol [extracellular] -> galactitol 1-phosphate [cytosol] + an [HPr]-L-histidine [cytosol]
   Genes: (c2618) or (c0755) or (c4912) or (c1959) or (c2704) or (c3896) or (c2135) or (c3964) or (c3888) or (c3257) or (c4644) or (c3258) or (c2223) or (c2952) or (c1373) or (c2013) or (c0458) or (c3515) or (c3891) or (c3895) or (c1958) or (c4416) or (c2137) or (c2619) or (c4906) or (c5284) or (c2136) or (c3897) or (c5283)

3. galactitol-1-phosphate dehydrogenase, Zn-dependent and NAD(P)-binding
   galactitol 1-phosphate + NAD+ <-> keto-D-tagatose 6-phosphate + NADH + H+  (cytosol)
   Genes: c2616

Subsystem: galactitol degradation